Fatty acid metabolism - Oscillatoria nigro-viridis
KEGG pathway oni01212
Organism: Oscillatoria nigro-viridis (Prokaryotes > Bacteria > Cyanobacteriota > Phormidium)
Genes are placed on KEGG's reference pathway by orthology. The organism may not use every step.
Class: Pathway map

## Fatty acid biosynthesis, elongation (module M00083, complete in this genome)
Step 1: Acetyl-[acyl-carrier protein] + Malonyl-[acyl-carrier protein] => Acetoacetyl-[acp]. Acetyl-[acyl-carrier protein] + Malonyl-[acyl-carrier protein] <=> Acetoacetyl-[acp] + CO2 + Acyl-carrier protein (R04355, EC 2.3.1.179). Catalysed by 3-oxoacyl-[acyl-carrier-protein] synthase II: Osc7112_1322, Osc7112_2221.
Step 2: Acetoacetyl-[acp] => (3R)-3-Hydroxybutanoyl-[acyl-carrier protein]. (3R)-3-Hydroxybutanoyl-[acyl-carrier protein] + NADP+ <=> Acetoacetyl-[acp] + NADPH + H+ (R04533, EC 1.1.1.100). Catalysed by 3-oxoacyl-[acyl-carrier protein] reductase: Osc7112_0450, Osc7112_5014.
Step 3: (3R)-3-Hydroxybutanoyl-[acyl-carrier protein] => But-2-enoyl-[acyl-carrier protein]. (3R)-3-Hydroxybutanoyl-[acyl-carrier protein] <=> But-2-enoyl-[acyl-carrier protein] + H2O (R04428, EC 4.2.1.59). Catalysed by 3-hydroxyacyl-[acyl-carrier-protein] dehydratase: Osc7112_4404.
Step 4: But-2-enoyl-[acyl-carrier protein] => Butyryl-[acp]. Butyryl-[acp] + NAD+ <=> But-2-enoyl-[acyl-carrier protein] + NADH + H+ (R04429, EC 1.3.1.9). Catalysed by enoyl-[acyl-carrier protein] reductase I: Osc7112_5424. Alternatively: Butyryl-[acp] + NADP+ <=> But-2-enoyl-[acyl-carrier protein] + NADPH + H+ (R04430, EC 1.3.1.10). Catalysed by enoyl-[acyl-carrier protein] reductase I: Osc7112_5424.
Step 5: Butyryl-[acp] + Malonyl-[acyl-carrier protein] => 3-Oxohexanoyl-[acp]. Butyryl-[acp] + Malonyl-[acyl-carrier protein] <=> 3-Oxohexanoyl-[acp] + CO2 + Acyl-carrier protein (R04952, EC 2.3.1.179). Catalysed by 3-oxoacyl-[acyl-carrier-protein] synthase II: Osc7112_1322, Osc7112_2221.
Step 6: 3-Oxohexanoyl-[acp] => (3R)-3-Hydroxyhexanoyl-[acyl-carrier protein]. (3R)-3-Hydroxyhexanoyl-[acyl-carrier protein] + NADP+ <=> 3-Oxohexanoyl-[acp] + NADPH + H+ (R04953, EC 1.1.1.100). Catalysed by 3-oxoacyl-[acyl-carrier protein] reductase: Osc7112_0450, Osc7112_5014.
Step 7: (3R)-3-Hydroxyhexanoyl-[acyl-carrier protein] => trans-Hex-2-enoyl-[acp]. (3R)-3-Hydroxyhexanoyl-[acyl-carrier protein] <=> trans-Hex-2-enoyl-[acp] + H2O (R04954, EC 4.2.1.59). Catalysed by 3-hydroxyacyl-[acyl-carrier-protein] dehydratase: Osc7112_4404.
Step 8: trans-Hex-2-enoyl-[acp] => Hexanoyl-[acp]. Hexanoyl-[acp] + NAD+ <=> trans-Hex-2-enoyl-[acp] + NADH + H+ (R04955, EC 1.3.1.9). Catalysed by enoyl-[acyl-carrier protein] reductase I: Osc7112_5424. Alternatively: Hexanoyl-[acp] + NADP+ <=> trans-Hex-2-enoyl-[acp] + NADPH + H+ (R04956, EC 1.3.1.10). Catalysed by enoyl-[acyl-carrier protein] reductase I: Osc7112_5424.
Step 9: Hexanoyl-[acp] + Malonyl-[acyl-carrier protein] => 3-Oxooctanoyl-[acp]. Hexanoyl-[acp] + Malonyl-[acyl-carrier protein] <=> 3-Oxooctanoyl-[acp] + CO2 + Acyl-carrier protein (R04957, EC 2.3.1.179). Catalysed by 3-oxoacyl-[acyl-carrier-protein] synthase II: Osc7112_1322, Osc7112_2221.
Step 10: 3-Oxooctanoyl-[acp] => (3R)-3-Hydroxyoctanoyl-[acyl-carrier protein]. (3R)-3-Hydroxyoctanoyl-[acyl-carrier protein] + NADP+ <=> 3-Oxooctanoyl-[acp] + NADPH + H+ (R04536, EC 1.1.1.100). Catalysed by 3-oxoacyl-[acyl-carrier protein] reductase: Osc7112_0450, Osc7112_5014.
Step 11: (3R)-3-Hydroxyoctanoyl-[acyl-carrier protein] => trans-Oct-2-enoyl-[acp]. (3R)-3-Hydroxyoctanoyl-[acyl-carrier protein] <=> trans-Oct-2-enoyl-[acp] + H2O (R04537, EC 4.2.1.59). Catalysed by 3-hydroxyacyl-[acyl-carrier-protein] dehydratase: Osc7112_4404.
Step 12: trans-Oct-2-enoyl-[acp] => Octanoyl-[acp]. Octanoyl-[acp] + NAD+ <=> trans-Oct-2-enoyl-[acp] + NADH + H+ (R04958, EC 1.3.1.9). Catalysed by enoyl-[acyl-carrier protein] reductase I: Osc7112_5424. Alternatively: Octanoyl-[acp] + NADP+ <=> trans-Oct-2-enoyl-[acp] + NADPH + H+ (R04959, EC 1.3.1.10). Catalysed by enoyl-[acyl-carrier protein] reductase I: Osc7112_5424.
Step 13: Octanoyl-[acp] + Malonyl-[acyl-carrier protein] => 3-Oxodecanoyl-[acp]. Octanoyl-[acp] + Malonyl-[acyl-carrier protein] <=> 3-Oxodecanoyl-[acp] + CO2 + Acyl-carrier protein (R04960, EC 2.3.1.179). Catalysed by 3-oxoacyl-[acyl-carrier-protein] synthase II: Osc7112_1322, Osc7112_2221.
Step 14: 3-Oxodecanoyl-[acp] => (3R)-3-Hydroxydecanoyl-[acyl-carrier protein]. (3R)-3-Hydroxydecanoyl-[acyl-carrier protein] + NADP+ <=> 3-Oxodecanoyl-[acp] + NADPH (R04534, EC 1.1.1.100). Catalysed by 3-oxoacyl-[acyl-carrier protein] reductase: Osc7112_0450, Osc7112_5014.
Step 15: (3R)-3-Hydroxydecanoyl-[acyl-carrier protein] => trans-Dec-2-enoyl-[acp]. (3R)-3-Hydroxydecanoyl-[acyl-carrier protein] <=> trans-Dec-2-enoyl-[acp] + H2O (R04535, EC 4.2.1.59). Catalysed by 3-hydroxyacyl-[acyl-carrier-protein] dehydratase: Osc7112_4404.
Step 16: trans-Dec-2-enoyl-[acp] => Decanoyl-[acp]. Decanoyl-[acp] + NAD+ <=> trans-Dec-2-enoyl-[acp] + NADH + H+ (R04961, EC 1.3.1.9). Catalysed by enoyl-[acyl-carrier protein] reductase I: Osc7112_5424. Alternatively: Decanoyl-[acp] + NADP+ <=> trans-Dec-2-enoyl-[acp] + NADPH + H+ (R04962, EC 1.3.1.10). Catalysed by enoyl-[acyl-carrier protein] reductase I: Osc7112_5424.
Step 17: Decanoyl-[acp] + Malonyl-[acyl-carrier protein] => 3-Oxododecanoyl-[acp]. Decanoyl-[acp] + Malonyl-[acyl-carrier protein] <=> 3-Oxododecanoyl-[acp] + CO2 + Acyl-carrier protein (R04963, EC 2.3.1.179). Catalysed by 3-oxoacyl-[acyl-carrier-protein] synthase II: Osc7112_1322, Osc7112_2221.
Step 18: 3-Oxododecanoyl-[acp] => (3R)-3-Hydroxydodecanoyl-[acyl-carrier protein]. (3R)-3-Hydroxydodecanoyl-[acyl-carrier protein] + NADP+ <=> 3-Oxododecanoyl-[acp] + NADPH + H+ (R04964, EC 1.1.1.100). Catalysed by 3-oxoacyl-[acyl-carrier protein] reductase: Osc7112_0450, Osc7112_5014.
Step 19: (3R)-3-Hydroxydodecanoyl-[acyl-carrier protein] => trans-Dodec-2-enoyl-[acp]. (3R)-3-Hydroxydodecanoyl-[acyl-carrier protein] <=> trans-Dodec-2-enoyl-[acp] + H2O (R04965, EC 4.2.1.59). Catalysed by 3-hydroxyacyl-[acyl-carrier-protein] dehydratase: Osc7112_4404.
Step 20: trans-Dodec-2-enoyl-[acp] => Dodecanoyl-[acyl-carrier protein]. Dodecanoyl-[acyl-carrier protein] + NAD+ <=> trans-Dodec-2-enoyl-[acp] + NADH + H+ (R04724, EC 1.3.1.9). Catalysed by enoyl-[acyl-carrier protein] reductase I: Osc7112_5424. Alternatively: Dodecanoyl-[acyl-carrier protein] + NADP+ <=> trans-Dodec-2-enoyl-[acp] + NADPH + H+ (R04725, EC 1.3.1.10). Catalysed by enoyl-[acyl-carrier protein] reductase I: Osc7112_5424.
Step 21: Dodecanoyl-[acyl-carrier protein] + Malonyl-[acyl-carrier protein] => 3-Oxotetradecanoyl-[acp]. Dodecanoyl-[acyl-carrier protein] + Malonyl-[acyl-carrier protein] <=> 3-Oxotetradecanoyl-[acp] + CO2 + Acyl-carrier protein (R04726, EC 2.3.1.179). Catalysed by 3-oxoacyl-[acyl-carrier-protein] synthase II: Osc7112_1322, Osc7112_2221.
Step 22: 3-Oxotetradecanoyl-[acp] => (3R)-3-Hydroxytetradecanoyl-[acyl-carrier protein]. (3R)-3-Hydroxytetradecanoyl-[acyl-carrier protein] + NADP+ <=> 3-Oxotetradecanoyl-[acp] + NADPH + H+ (R04566, EC 1.1.1.100). Catalysed by 3-oxoacyl-[acyl-carrier protein] reductase: Osc7112_0450, Osc7112_5014.
Step 23: (3R)-3-Hydroxytetradecanoyl-[acyl-carrier protein] => trans-Tetradec-2-enoyl-[acp]. (3R)-3-Hydroxytetradecanoyl-[acyl-carrier protein] <=> trans-Tetradec-2-enoyl-[acp] + H2O (R04568, EC 4.2.1.59). Catalysed by 3-hydroxyacyl-[acyl-carrier-protein] dehydratase: Osc7112_4404.
Step 24: trans-Tetradec-2-enoyl-[acp] => Tetradecanoyl-[acp]. Tetradecanoyl-[acp] + NAD+ <=> trans-Tetradec-2-enoyl-[acp] + NADH + H+ (R04966, EC 1.3.1.9). Catalysed by enoyl-[acyl-carrier protein] reductase I: Osc7112_5424. Alternatively: Tetradecanoyl-[acp] + NADP+ <=> trans-Tetradec-2-enoyl-[acp] + NADPH + H+ (R04967, EC 1.3.1.10). Catalysed by enoyl-[acyl-carrier protein] reductase I: Osc7112_5424.
Step 25: Tetradecanoyl-[acp] + Malonyl-[acyl-carrier protein] => 3-Oxohexadecanoyl-[acp]. Tetradecanoyl-[acp] + Malonyl-[acyl-carrier protein] <=> 3-Oxohexadecanoyl-[acp] + CO2 + Acyl-carrier protein (R04968, EC 2.3.1.179). Catalysed by 3-oxoacyl-[acyl-carrier-protein] synthase II: Osc7112_1322, Osc7112_2221.
Step 26: 3-Oxohexadecanoyl-[acp] => (3R)-3-Hydroxypalmitoyl-[acyl-carrier protein]. (3R)-3-Hydroxypalmitoyl-[acyl-carrier protein] + NADP+ <=> 3-Oxohexadecanoyl-[acp] + NADPH + H+ (R04543, EC 1.1.1.100). Catalysed by 3-oxoacyl-[acyl-carrier protein] reductase: Osc7112_0450, Osc7112_5014.
Step 27: (3R)-3-Hydroxypalmitoyl-[acyl-carrier protein] => trans-Hexadec-2-enoyl-[acp]. (3R)-3-Hydroxypalmitoyl-[acyl-carrier protein] <=> trans-Hexadec-2-enoyl-[acp] + H2O (R04544, EC 4.2.1.59). Catalysed by 3-hydroxyacyl-[acyl-carrier-protein] dehydratase: Osc7112_4404.
Step 28: trans-Hexadec-2-enoyl-[acp] => Hexadecanoyl-[acp]. Hexadecanoyl-[acp] + NAD+ <=> trans-Hexadec-2-enoyl-[acp] + NADH + H+ (R04969, EC 1.3.1.9). Catalysed by enoyl-[acyl-carrier protein] reductase I: Osc7112_5424. Alternatively: Hexadecanoyl-[acp] + NADP+ <=> trans-Hexadec-2-enoyl-[acp] + NADPH + H+ (R04970, EC 1.3.1.10). Catalysed by enoyl-[acyl-carrier protein] reductase I: Osc7112_5424.

## Fatty acid biosynthesis, initiation (module M00082, complete in this genome)
Step 1: Acetyl-CoA => Malonyl-CoA. ATP + Acetyl-CoA + HCO3- <=> ADP + Orthophosphate + Malonyl-CoA (R00742, EC 6.4.1.2). Catalysed by acetyl-CoA carboxylase, biotin carboxylase subunit: Osc7112_3323; acetyl-CoA carboxylase carboxyl transferase subunit alpha: Osc7112_0946; acetyl-CoA carboxylase carboxyl transferase subunit beta: Osc7112_4838; acetyl-CoA carboxylase biotin carboxyl carrier protein: Osc7112_1364.
Step 2: Malonyl-CoA => Malonyl-[acyl-carrier protein]. Malonyl-CoA + Acyl-carrier protein <=> CoA + Malonyl-[acyl-carrier protein] (R01626, EC 2.3.1.39). Catalysed by [acyl-carrier-protein] S-malonyltransferase: Osc7112_1350.
Step 3: From the substrate of step 1: Acetyl-CoA => Acetyl-[acyl-carrier protein]. Reaction R01624. No gene is listed for this step.
Step 4: Acetyl-[acyl-carrier protein] + Malonyl-[acyl-carrier protein] => Acetoacetyl-[acp]. Reaction R04355 (Osc7112_1322, Osc7112_2221), as in step 1 of module M00083.
  Alternative to steps 3-4: Acetyl-CoA + Malonyl-[acyl-carrier protein] => Acetoacetyl-[acp]. Acetyl-CoA + Malonyl-[acyl-carrier protein] <=> Acetoacetyl-[acp] + CoA + CO2 (R10707, EC 2.3.1.180). Catalysed by 3-oxoacyl-[acyl-carrier-protein] synthase III: Osc7112_1351.

## Further reactions
  Hexadecanoic acid => Palmitoyl-CoA. ATP + Hexadecanoic acid + CoA <=> AMP + Palmitoyl-CoA + Diphosphate (R01280, EC 6.2.1.3). Catalysed by long-chain-fatty-acid---CoA ligase: Osc7112_6076.
  Hexadecanoyl-[acp] => 3-Oxostearoyl-[acp]. Hexadecanoyl-[acp] + Malonyl-[acyl-carrier protein] <=> 3-Oxostearoyl-[acp] + Acyl-carrier protein + CO2 (R07762, EC 2.3.1.179). Catalysed by 3-oxoacyl-[acyl-carrier-protein] synthase II: Osc7112_1322, Osc7112_2221.
  3-Oxostearoyl-[acp] => (3R)-3-Hydroxyoctadecanoyl-[acyl-carrier protein]. 3-Oxostearoyl-[acp] + NADPH + H+ <=> (3R)-3-Hydroxyoctadecanoyl-[acyl-carrier protein] + NADP+ (R07763, EC 1.1.1.100). Catalysed by 3-oxoacyl-[acyl-carrier protein] reductase: Osc7112_0450, Osc7112_5014.
  (3R)-3-Hydroxyoctadecanoyl-[acyl-carrier protein] => (2E)-Octadecenoyl-[acp]. (3R)-3-Hydroxyoctadecanoyl-[acyl-carrier protein] <=> (2E)-Octadecenoyl-[acp] + H2O (R07764, EC 2.3.1.-, 4.2.1.-). Catalysed by 3-hydroxyacyl-[acyl-carrier-protein] dehydratase: Osc7112_4404.
  (2E)-Octadecenoyl-[acp] => Octadecanoyl-[acyl-carrier protein]. (2E)-Octadecenoyl-[acp] + NADH + H+ <=> Octadecanoyl-[acyl-carrier protein] + NAD+ (R07765, EC 1.3.1.9). Catalysed by enoyl-[acyl-carrier protein] reductase I: Osc7112_5424.

## Modules complete in this genome
  beta-Oxidation, acyl-CoA synthesis (M00086)
  Fatty acid biosynthesis, initiation (M00082)
  Fatty acid biosynthesis, elongation (M00083)
